Histidine metabolism in Pseudomonas aeruginosa
Subsystem of Pseudomonas_aeruginosa_F23197_SEED_model (liaochen1988/Source_code_for_Pseudomonas_Metabolomics_Paper), a genome-scale metabolic model of Pseudomonas aeruginosa. It holds 20 reactions and 31 genes.
The model file names no subsystems; reactions are grouped by the subsystem or pathway that their identifiers have in BiGG, VMH, KEGG or MetaCyc, so a group may be only a fragment of its pathway.

reaction | equation | compartment | EC | gene rule | PMID
rxn02320_c0: 5-Amino-2-oxopentanoate:2-oxoglutarate aminotransferase | 2-Oxoglutarate + L-histidinol-phosphate <=> L-Glutamate + imidazole acetol-phosphate | cytosol_0 | 2.6.1.9 | fig|287.6611.peg.1857 and fig|287.6611.peg.4802 | -
rxn00375_c0: N-Formyl-L-glutamate amidohydrolase | H2O + N-Formyl-L-glutamate <=> L-Glutamate + Formate | cytosol_0 | 3.5.1.68 | fig|287.6611.peg.5602 | -
rxn01639_c0: N-Formimino-L-glutamate formiminohydrolase | L-Glutamate + Formamide => H2O + N-Formimino-L-glutamate | cytosol_0 | 3.5.3.8 | fig|287.6611.peg.1847 or fig|287.6611.peg.5354 | -
rxn01640_c0: N-Formimino-L-glutamate iminohydrolase | H2O + N-Formimino-L-glutamate <=> NH3 + N-Formyl-L-glutamate | cytosol_0 | 3.5.3.13 | fig|287.6611.peg.5617 | -
rxn01641_c0: 5-Formiminotetrahydrofolate:L-glutamate N-formiminotransferase | L-Glutamate + 5-Formiminotetrahydrofolate <=> Tetrahydrofolate + N-Formimino-L-glutamate | cytosol_0 | 2.1.2.5 | fig|287.6611.peg.18 | -
rxn00376_c0: N-Formyl-L-aspartate amidohydrolase | H2O + N-Formyl-L-aspartate <=> L-Aspartate + Formate | cytosol_0 | 3.5.1.15, 3.5.1.8 | fig|287.6611.peg.5420 | -
rxn00789_c0: 1 5 phospho D ribosyl ATP diphosphate phospho alpha D ribosyl transferase | ATP + PRPP => PPi + H+ + Phosphoribosyl-ATP | cytosol_0 | 2.4.2.17 | unknown gene and fig|287.6611.peg.5442 | -
rxn02834_c0: Phosphoribosyl-ATP pyrophosphohydrolase | H2O + Phosphoribosyl-ATP => PPi + 2 H+ + Phosphoribosyl-AMP | cytosol_0 | 3.6.1.31 | fig|287.6611.peg.5578 and fig|287.6611.peg.5577 | -
rxn02835_c0: 1-(5-phospho-D-ribosyl)-AMP 1,6-hydrolase | H2O + Phosphoribosyl-AMP <=> phosphoribosylformiminoaicar-phosphate | cytosol_0 | 3.5.4.19 | (fig|287.6611.peg.5578 and fig|287.6611.peg.5577) or fig|287.6611.peg.3988 | -
rxn03175_c0: N 5 Phospho D ribosylformimino 5 amino 1 5 phospho D ribosyl 4 imidazolecarboxamide ketol isomerase | H+ + phosphoribosylformiminoaicar-phosphate <=> phosphoribulosylformimino-AICAR-phosphate | cytosol_0 | 5.3.1.16 | fig|287.6611.peg.5654 | -
rxn03135_c0: Imidazole-glycerol-3-phosphate synthase | L-Glutamine + phosphoribulosylformimino-AICAR-phosphate => L-Glutamate + 2 H+ + D-erythro-imidazol-glycerol-phosphate + AICAR | cytosol_0 | 2.4.2.-, 4.1.3.-, 4.3.2.10 | unknown gene and fig|287.6611.peg.5653 | -
rxn02473_c0: D-erythro-1-(Imidazol-4-yl)glycerol 3-phosphate hydro-lyase | D-erythro-imidazol-glycerol-phosphate => H2O + imidazole acetol-phosphate | cytosol_0 | 4.2.1.19 | fig|287.6611.peg.5657 or fig|287.6611.peg.426 | -
rxn02160_c0: L-Histidinol-phosphate phosphohydrolase | H2O + L-histidinol-phosphate => Phosphate + L-Histidinol | cytosol_0 | 3.1.3.15 | fig|287.6611.peg.6 or fig|287.6611.peg.4467 | -
rxn02159_c0: L-Histidinol:NAD+ oxidoreductase | NAD + L-Histidinol <=> NADH + H+ + L-Histidinal | cytosol_0 | 1.1.1.23 | fig|287.6611.peg.4803 or fig|287.6611.peg.4803 | -
rxn00863_c0: L-Histidinal:NAD+ oxidoreductase | H2O + NAD + L-Histidinal => NADH + 2 H+ + L-Histidine | cytosol_0 | 1.1.1.23 | fig|287.6611.peg.4803 or fig|287.6611.peg.4803 | -
rxn00867_c0: L histidine ammonia lyase urocanate forming | L-Histidine => NH3 + Urocanate | cytosol_0 | 4.3.1.3 | fig|287.6611.peg.5604 or fig|287.6611.peg.5609 | -
rxn02085_c0: 4,5-Dihydro-4-oxo-5-imidazolepropanoate hydro-lyase | H+ + 4-Imidazolone-5-propanoate <=> H2O + Urocanate | cytosol_0 | 4.2.1.49 | fig|287.6611.peg.5611 | -
rxn00866_c0: L histidine carboxy lyase histamine forming | H+ + L-Histidine <=> CO2 + Histamine | cytosol_0 | 4.1.1.22, 4.1.1.28 | fig|287.6611.peg.1329 | -
rxn01642_c0: 4-imidazolone-5-propanoate amidohydrolase | H2O + H+ + 4-Imidazolone-5-propanoate => N-Formimino-L-glutamate | cytosol_0 | 3.5.2.7 | fig|287.6611.peg.5603 | -
rxn02853_c0: Imidazole acetaldehyde:NAD+ oxidoreductase | H2O + NAD + Imidazole acetaldehyde => NADH + 2 H+ + 4-Imidazoleacetate | cytosol_0 | 1.2.1.3 | fig|287.6611.peg.5836 or fig|287.6611.peg.3217 or fig|287.6611.peg.232 or fig|287.6611.peg.391 or fig|287.6611.peg.786 or fig|287.6611.peg.3067 or fig|287.6611.peg.962 | -